Pyrimidine synthesis in Streptococcus pneumoniae GA02714
Subsystem of AGORA2 Streptococcus pneumoniae GA02714, a genome-scale metabolic model of Streptococcus pneumoniae GA02714, version 2.01. It holds 22 reactions and 15 genes.

reaction | equation | compartment | EC | gene rule | PMID
Carbamoyl-Phosphate Synthase (Glutamine-Hydrolysing) | 2 ATP + L-glutamine + Water + Bicarbonate → 2 ADP + Carbamoyl phosphate + L-glutamate + 2 proton + hydrogenphosphate | cytosol | 6.3.5.5 | 760744.3.1339_1.peg or 760744.3.1340_4.peg | -
aspartate carbamoyltransferase | L-aspartate + Carbamoyl phosphate → N-Carbamoyl-L-aspartate + proton + hydrogenphosphate | cytosol | 2.1.3.2 | 760744.3.1341_5.peg | -
Dihydroorotase | (S)-dihydroorotate + Water ⇌ N-Carbamoyl-L-aspartate + proton | cytosol | 3.5.2.3 | 760744.3.1227_6.peg | -
CTP Synthase (Glutamine) | ATP + L-glutamine + Water + UTP → ADP + CTP + L-glutamate + 2 proton + hydrogenphosphate | cytosol | 6.3.4.2 | 760744.3.556_19.peg | -
Fumarate dependent DHORD | (S)-dihydroorotate + Fumarate → Orotate + Succinate | cytosol | 1.3.98.1 | 760744.3.800_9.peg | -
Orotidine-5-phosphate pyrophosphate phosphoribosyltransferase | Orotate + 5-Phospho-alpha-D-ribose 1-diphosphate → Orotidine 5-phosphate + Diphosphate | cytosol | 2.4.2.10 | 760744.3.737_13.peg | -
Orotidine-5-Phosphate Decarboxylase | proton + Orotidine 5-phosphate → Carbon dioxide + UMP | cytosol | 4.1.1.23 | 760744.3.736_14.peg | -
Uridine Kinase (ATP:Uridine) | ATP + Uridine → ADP + proton + UMP | cytosol | 2.7.1.213, 2.7.1.48 | CN53_RS09695 | -
cytidine kinase (dCTP:Cytidine) | Cytidine + dCTP → CMP + dCDP + proton | cytosol | 2.7.1.48 | CN53_RS09695 | -
cytidine kinase (dUTP:Cytidine) | Cytidine + dUTP → CMP + dUDP + proton | cytosol | 2.7.1.48 | CN53_RS09695 | -
cytidine kinase (dATP:Cytidine) | Cytidine + dATP → CMP + dADP + proton | cytosol | 2.7.1.48 | CN53_RS09695 | -
cytidine kinase (dGTP:Cytidine) | Cytidine + dGTP → CMP + dGDP + proton | cytosol | 2.7.1.48 | CN53_RS09695 | -
cytidine kinase (dTTP:Cytidine) | Cytidine + dTTP → CMP + dTDP + proton | cytosol | 2.7.1.48 | CN53_RS09695 | -
uridine kinase (GTP:Uridine) | GTP + Uridine → GDP + proton + UMP | cytosol | 2.7.1.48 | CN53_RS09695 | -
uridine kinase (ITP:Uridine) | ITP(3-) + Uridine → proton + IDP(3-) + UMP | cytosol | 2.7.1.48 | CN53_RS09695 | -
uridine kinase (UTP:Uridine) | Uridine + UTP → proton + UDP + UMP | cytosol | 2.7.1.48 | CN53_RS09695 | -
uridine kinase (dCTP:Uridine) | dCTP + Uridine → dCDP + proton + UMP | cytosol | 2.7.1.48 | CN53_RS09695 | -
uridine kinase (dUTP:Uridine) | dUTP + Uridine → dUDP + proton + UMP | cytosol | 2.7.1.48 | CN53_RS09695 | -
uridine kinase (dATP:Uridine) | dATP + Uridine → dADP + proton + UMP | cytosol | 2.7.1.48 | CN53_RS09695 | -
uridine kinase (dGTP:Uridine) | dGTP + Uridine → dGDP + proton + UMP | cytosol | 2.7.1.48 | CN53_RS09695 | -
uridine kinase (dTTP:Uridine) | dTTP + Uridine → dTDP + proton + UMP | cytosol | 2.7.1.48 | CN53_RS09695 | -
yUMP synthetase | alpha-D-Ribose 5-phosphate + uracil ⇌ Water + Pseudouridine 5-phosphate | cytosol | 4.2.1.70 | (CN53_RS09705 and CN53_RS11545) or (CN53_RS08420 and unknown genes and (CN53_RS05285 or CN53_RS07050) and CN53_RS12820 and unknown gene) | -

Genes: 760744.3.1341_5.peg, 760744.3.1339_1.peg, 760744.3.1340_4.peg, 760744.3.556_19.peg, 760744.3.800_9.peg, 760744.3.1227_6.peg, 760744.3.736_14.peg, 760744.3.737_13.peg, CN53_RS09695, CN53_RS09705, CN53_RS11545, CN53_RS08420, CN53_RS05285, CN53_RS07050, CN53_RS12820